AGORA2 Pseudomonas aeruginosa 2192: Phenylalanine metabolism
Organism: Pseudomonas aeruginosa 2192
20 reactions and 36 genes.
Reactions are grouped by the subsystem they have in other AGORA2 strains.

- D-Erythrose 4-phosphate + H2O + Phosphoenolpyruvate -> 2-Dehydro-3-deoxy-D-arabino-heptonate 7-phosphate + phosphate in the cytoplasm. 3-deoxy-D-arabino-heptulosonate 7-phosphate synthetase (EC 4.1.2.15), encoded by unknown gene and PA2G_RS11900 and PA2G_RS11385.
- 2-Dehydro-3-deoxy-D-arabino-heptonate 7-phosphate -> 3-Dehydroquinate + phosphate in the cytoplasm. 3-dehydroquinate synthase (EC 4.2.3.4), encoded by WP_004352494.1 or PA2G_RS25145.
- 3-Dehydroquinate -> 3-Dehydroshikimate + H2O in the cytoplasm. 3-dehydroquinate dehydratase, irreversible (EC 4.2.1.10), encoded by PA2G_RS26125 or PA2G_RS21295.
- 3-Dehydroshikimate + H+ + NADPH <-> NADP+ + Shikimate in the cytoplasm. shikimate dehydrogenase (EC 1.1.1.25), encoded by PA2G_RS20195 or PA2G_RS21290 or WP_003097314.1 or WP_004352038.1.
- ATP + Shikimate -> ADP + H+ + Shikimate 5-phosphate in the cytoplasm. shikimate kinase (EC 2.7.1.71), encoded by PA2G_RS25140 or WP_003095833.1.
- Phosphoenolpyruvate + Shikimate 5-phosphate <-> 5-O-(1-Carboxyvinyl)-3-phosphoshikimate + phosphate in the cytoplasm. 3-phosphoshikimate 1-carboxyvinyltransferase (EC 2.5.1.19), encoded by PA2G_RS13210.
- 5-O-(1-Carboxyvinyl)-3-phosphoshikimate -> chorismate + phosphate in the cytoplasm. chorismate synthase (EC 4.2.3.5), no gene assigned.
- chorismate -> Prephenate in the cytoplasm. chorismate mutase (EC 5.4.99.5), encoded by WP_004352389.1 or PA2G_RS24380.
- L-Arogenate + Oxaloacetate <-> L-aspartate + Prephenate in the cytoplasm. L-arogenate:2-oxoglutarate aminotransferase (EC 2.6.1.57), encoded by PA2G_RS13125 or PA2G_RS08410 or PA2G_RS13215 or PA2G_RS31175.
- H+ + Prephenate -> CO2 + H2O + keto-phenylpyruvate in the cytoplasm. prephenate dehydratase (EC 4.2.1.51), encoded by PA2G_RS13220 or PA2G_RS14830 or WP_003092003.1.
- 2-Oxoglutarate + L-phenylalanine <-> L-glutamate + keto-phenylpyruvate in the cytoplasm. Phenylalanine Transaminase (EC 2.6.1.1, 2.6.1.42, 2.6.1.5, 2.6.1.57, 2.6.1.58, 2.6.1.9), encoded by PA2G_RS13125 or (PA2G_RS28725 and PA2G_RS13215) or PA2G_RS08410 or PA2G_RS13125.
- O2 + keto-phenylpyruvate -> 2-Hydroxyphenylacetate + CO2 in the cytoplasm. Phenylpyruvate:Oxygen Oxidoreductase (Hydroxylating, Decarboxylating) (EC 1.13.11.27), encoded by WP_003106569.1 or WP_004352037.1 or PA2G_RS31025 or PA2G_RS21280 or WP_004352037.1 or WP_003106569.1 or PA2G_RS31025 or PA2G_RS21280.
- 2 L-dopa <-> 2 3-(4-hydroxyphenyl)pyruvate + 2 Ammonium in the cytoplasm. 3,4-dihydroxy-L-phenylalanine:oxygen oxidoreductase (deaminating), encoded by WP_031628179.1.
- H2O + 2-Hydroxy-6-oxonona-2,4-diene-1,9-dioate -> H+ + 2-Oxopent-4-enoate + Succinate in the cytoplasm. 2-hydroxy-6-ketonona-2,4-dienedioic acid hydrolase (EC 3.7.1.-), encoded by PA2G_RS11690.
- H2O + 2-hydroxy-6-ketononatrienedioate -> Fumarate + H+ + 2-Oxopent-4-enoate in the cytoplasm. 2-hydroxy-6-ketononotrienedioate hydrolase (EC 3.7.1.14), encoded by PA2G_RS11690.
- 4-Hydroxy-2-oxopentanoate -> Acetaldehyde + Pyruvate in the cytoplasm. 4-hydroxy-2-oxopentanoate aldolase (EC 4.1.3.39), encoded by PA2G_RS00355 or PA2G_RS00355.
- O2 + L-phenylalanine + 5,6,7,8-tetrahydrobiopterin -> 6,7-dihydrobiopterin + H2O + L-tyrosine in the cytoplasm. L-Phenylalanine,tetrahydrobiopterin:oxygen oxidoreductase (EC 1.14.16.1), encoded by WP_003114241.1 or PA2G_RS31060.
- O2 + L-phenylalanine + 5,6,7,8-tetrahydrobiopterin -> 4a-hydroxytetrahydrobiopterin + L-tyrosine in the cytoplasm. L-Phenylalanine, Tetrahydrobiopterin:Oxygen Oxidoreductase (4-Hydroxylating), encoded by PA2G_RS31060 or WP_003114241.1.
- L-phenylalanine <-> trans-Cinnamate + Ammonium in the cytoplasm. L-Phenylalanine ammonia-lyase, encoded by PA2G_RS24875 or PA2G_RS24850 or WP_003123633.1.
- H2O + NAD+ + phenylacetaldehyde -> 2 H+ + NADH + phenylacetate in the cytoplasm. Phenylacetaldehyde:NAD+ Oxidoreductase Phenylalanine Metabolism Styrene Degradation (EC 1.2.1.5), encoded by PA2G_RS18070.